AGORA2 Bacillus cereus BAG5X1 1: Fatty acid oxidation
Organism: Bacillus cereus BAG5X1 1
15 reactions and 31 genes.

1. acetyl-CoA C-acyltransferase (butanoyl-CoA) (r), EC 2.3.1.16
   Acetyl-CoA + Butanoyl-CoA <-> 3-Oxohexanoyl-CoA + CoA  (cytosol)
   Genes: IEE_RS00765 or (IEE_RS02290 or IEE_RS09255 or IEE_RS07185) or (WP_002113076.1 or WP_002199674.1 or IEE_RS02290 or IEE_RS07185 or WP_001206332.1 or IEE_RS09255 or WP_002199469.1)

2. acetyl-CoA C-acyltransferase (hexanoyl-CoA) (r), EC 2.3.1.16
   Acetyl-CoA + Hexanoyl-CoA (n-C6:0CoA) <-> 3-Oxooctanoyl-CoA + CoA  (cytosol)
   Genes: IEE_RS00765 or (IEE_RS02290 or IEE_RS09255 or IEE_RS07185)

3. acetyl-CoA C-acyltransferase (octanoyl-CoA) (r), EC 2.3.1.16
   Acetyl-CoA + Octanoyl-CoA (n-C8:0CoA) <-> 3-Oxodecanoyl-CoA + CoA  (cytosol)
   Genes: IEE_RS00765 or (IEE_RS09255 or IEE_RS07185 or IEE_RS02290)

4. acetyl-CoA C-acyltransferase (decanoyl-CoA) (r), EC 2.3.1.16
   Acetyl-CoA + Decanoyl-CoA (n-C10:0CoA) <-> 3-Oxododecanoyl-CoA + CoA  (cytosol)
   Genes: IEE_RS00765 or (IEE_RS02290 or IEE_RS09255 or IEE_RS07185)

5. acetyl-CoA C-acyltransferase (dodecanoyl-CoA) (r), EC 2.3.1.16
   Acetyl-CoA + Dodecanoyl-CoA (n-C12:0CoA) <-> 3-Oxotetradecanoyl-CoA + CoA  (cytosol)
   Genes: IEE_RS00765 or (IEE_RS09255 or IEE_RS07185 or IEE_RS02290)

6. acetyl-CoA C-acyltransferase (tetradecanoyl-CoA) (r), EC 2.3.1.16
   Acetyl-CoA + Tetradecanoyl-CoA (n-C14:0CoA) <-> 3-oxopalmitoyl-CoA(4-) + CoA  (cytosol)
   Genes: IEE_RS00765 or (IEE_RS02290 or IEE_RS07185 or IEE_RS09255)

7. O-Acylcarnitine acylhydrolase
   H2O + O-Acylcarnitine <-> R total + L-Carnitine + H+  (cytosol)
   Genes: IEE_RS08605

8. Acetyl Coenzyme A Carboxylase, EC 6.4.1.2
   Acetyl-CoA + ATP + Bicarbonate -> ADP + H+ + Malonyl-CoA + phosphate  (cytosol)
   Genes: (WP_002200496.1 or WP_002200449.1) or (IEE_RS23095 or IEE_RS19055)

9. Malonyl Coenzyme A-Acp Transacylase, EC 2.3.1.85
   acyl carrier protein + Malonyl-CoA <-> CoA + Malonyl-[acyl-carrier protein]  (cytosol)
   Genes: IEE_RS25400 or WP_002160730.1 or IEE_RS27845 or IEE_RS08065 or IEE_RS25360

10. acetyl-[acyl-carrier-protein]: malonateS-[acyl-carrier-protein]transferase
   Malonate + Acetyl-ACP <-> Acetate + Malonyl-[acyl-carrier protein]  (cytosol)
   Genes: WP_002112293.1

11. Acetyl Coenzyme A Acp Transacylase, EC 2.3.1.38
   acyl carrier protein + Acetyl-CoA <-> Acetyl-ACP + CoA  (cytosol)
   Genes: (IEE_RS20090 or IEE_RS16650 or IEE_RS16455) and IEE_RS20085

12. (3S)-3-Hydroxyacyl-CoA:NAD+ oxidoreductase
   (S)-3-Hydroxyacyl-CoA + NAD+ <-> 3-Oxoacyl-CoA + H+ + NADH  (cytosol)
   Genes: IEE_RS02285 or WP_002198937.1

13. (3R)-3-Hydroxyacyl-CoA:NADP+ oxidoreductase
   NADP+ + (R)-3-Hydroxyacyl-CoA <-> 3-Oxoacyl-CoA + H+ + NADPH  (cytosol)
   Genes: IEE_RS19260 or WP_002030515.1

14. (S)-3-Hydroxybutanoyl-CoA:NADP+ oxidoreductase
   3-Hydroxybutanoyl-CoA + NADP+ <-> Acetoacetyl-CoA + 2 H+ + NADPH  (cytosol)
   Genes: WP_002113074.1 or IEE_RS00770

15. Palmitoyl-CoA:retinol O-acyltransferase
   O2 + Palmitoyl-CoA (n-C16:0CoA) + All-trans-Retinol -> Retinyl Palmitate + CoA + H2O  (cytosol)
   Genes: WP_002113123.1 or IEE_RS00570

Genes: WP_002112293.1, IEE_RS00765, IEE_RS02290, IEE_RS09255, IEE_RS07185, WP_002113076.1, WP_002199674.1, WP_001206332.1, WP_002199469.1, IEE_RS08605, WP_002200496.1, WP_002200449.1, IEE_RS23095, IEE_RS19055, IEE_RS20090, IEE_RS16650, IEE_RS16455, IEE_RS20085, IEE_RS02285, WP_002198937.1, IEE_RS19260, WP_002030515.1, WP_002113074.1, IEE_RS00770, IEE_RS25400, WP_002160730.1, IEE_RS27845, IEE_RS08065, IEE_RS25360, WP_002113123.1, IEE_RS00570